Path2Models BMID000000142493: Fatty acid biosynthesis
Organism: Cardinium endosymbiont cEper1 of Encarsia pergandiella
27 reactions and 10 genes.
The model assigns no subsystems; reactions are grouped by the KEGG pathway of their KEGG reaction, so a group may be only a fragment of its pathway. Arrows are two-way because the pipeline did not curate directions.

1. R07763, EC 1.1.1.100
   H(+) + 3-Oxostearoyl-[acp] + NADPH ⇌ 3-Hydroxyoctadecanoyl-[acp] + NADP(+)  (intracellular)
   Genes: CAHE_0229

2. (3R)-3-Hydroxypalmitoyl-[acyl-carrier-protein]:NADP+ oxidoreductase, EC 1.1.1.100, 2.3.1.85, 2.3.1.86
   H(+) + 3-oxopalmitoyl-[acyl-carrier protein] + NADPH ⇌ (3R)-3-Hydroxypalmitoyl-[acyl-carrier protein] + NADP(+)  (intracellular)
   Genes: CAHE_0229

3. (3R)-3-Hydroxypalmitoyl-[acyl-carrier-protein] hydro-lyase, EC 2.3.1.85, 2.3.1.86, 4.2.1.59, 4.2.1.61
   H2O + trans-Hexadec-2-enoyl-[acp] ⇌ (3R)-3-Hydroxypalmitoyl-[acyl-carrier protein]  (intracellular)
   Genes: CAHE_0247

4. (3R)-3-Hydroxytetradecanoyl-[acyl-carrier-protein]:NADP+ oxidoreductase, EC 1.1.1.100, 2.3.1.85, 2.3.1.86
   H(+) + 3-Oxotetradecanoyl-[acp] + NADPH ⇌ (3R)-3-Hydroxytetradecanoyl-[acyl-carrier protein] + NADP(+)  (intracellular)
   Genes: CAHE_0229

5. (3R)-3-Hydroxypalmitoyl-[acyl-carrier-protein] hydro-lyase, EC 2.3.1.85, 2.3.1.86, 4.2.1.59, 4.2.1.61
   H2O + trans-Tetradec-2-enoyl-[acp] ⇌ (3R)-3-Hydroxytetradecanoyl-[acyl-carrier protein]  (intracellular)
   Genes: CAHE_0247

6. (3R)-3-Hydroxydodecanoyl-[acyl-carrier-protein]:NADP+ oxidoreductase, EC 1.1.1.100, 2.3.1.85, 2.3.1.86
   H(+) + 3-Oxododecanoyl-[acp] + NADPH ⇌ (R)-3-Hydroxydodecanoyl-[acp] + NADP(+)  (intracellular)
   Genes: CAHE_0229

7. (3R)-3-Hydroxybutanoyl-[acyl-carrier-protein] hydro-lyase, EC 2.3.1.85, 2.3.1.86, 4.2.1.58, 4.2.1.59, 4.2.1.60, 4.2.1.61
   H2O + trans-Dodec-2-enoyl-[acp] ⇌ (R)-3-Hydroxydodecanoyl-[acp]  (intracellular)
   Genes: CAHE_0247

8. (3R)-3-Hydroxydecanoyl-[acyl-carrier-protein]:NADP+ oxidoreductase, EC 1.1.1.100, 2.3.1.85, 2.3.1.86
   H(+) + 3-Oxodecanoyl-[acp] + NADPH ⇌ (3R)-3-Hydroxydecanoyl-[acyl-carrier protein] + NADP(+)  (intracellular)
   Genes: CAHE_0229

9. (3R)-3-Hydroxybutanoyl-[acyl-carrier-protein] hydro-lyase, EC 2.3.1.85, 2.3.1.86, 4.2.1.58, 4.2.1.59, 4.2.1.60, 4.2.1.61
   H2O + trans-Dec-2-enoyl-[acp] ⇌ (3R)-3-Hydroxydecanoyl-[acyl-carrier protein]  (intracellular)
   Genes: CAHE_0247

10. (3R)-3-Hydroxyoctanoyl-[acyl-carrier-protein]:NADP+ oxidoreductase, EC 1.1.1.100, 2.3.1.85, 2.3.1.86
   H(+) + 3-Oxooctanoyl-[acp] + NADPH ⇌ (3R)-3-Hydroxyoctanoyl-[acyl-carrier protein] + NADP(+)  (intracellular)
   Genes: CAHE_0229

11. (3R)-3-Hydroxybutanoyl-[acyl-carrier-protein] hydro-lyase, EC 2.3.1.85, 2.3.1.86, 4.2.1.58, 4.2.1.59, 4.2.1.61
   H2O + trans-Oct-2-enoyl-[acp] ⇌ (3R)-3-Hydroxyoctanoyl-[acyl-carrier protein]  (intracellular)
   Genes: CAHE_0247

12. (3R)-3-Hydroxyhexanoyl-[acyl-carrier-protein]:NADP+ oxidoreductase, EC 1.1.1.100, 2.3.1.85, 2.3.1.86
   H(+) + 3-Oxohexanoyl-[acp] + NADPH ⇌ (R)-3-Hydroxyhexanoyl-[acp] + NADP(+)  (intracellular)
   Genes: CAHE_0229

13. (3R)-3-Hydroxybutanoyl-[acyl-carrier-protein] hydro-lyase, EC 2.3.1.85, 2.3.1.86, 4.2.1.58, 4.2.1.59
   H2O + trans-Hex-2-enoyl-[acp] ⇌ (R)-3-Hydroxyhexanoyl-[acp]  (intracellular)
   Genes: CAHE_0247

14. (3R)-3-Hydroxybutanoyl-[acyl-carrier protein]:NADP+ oxidoreductase, EC 1.1.1.100, 2.3.1.85, 2.3.1.86
   H(+) + acetoacetyl-[acyl-carrier protein] + NADPH ⇌ NADP(+) + (3R)-3-Hydroxybutanoyl-[acyl-carrier protein]  (intracellular)
   Genes: CAHE_0229

15. (3R)-3-Hydroxybutanoyl-[acyl-carrier-protein] hydro-lyase, EC 4.2.1.58, 4.2.1.59
   H2O + But-2-enoyl-[acyl-carrier protein] ⇌ (3R)-3-Hydroxybutanoyl-[acyl-carrier protein]  (intracellular)
   Genes: CAHE_0247

16. acetyl-CoA:[acyl-carrier-protein] S-acetyltransferase, EC 2.3.1.179, 2.3.1.180, 2.3.1.38, 2.3.1.41, 2.3.1.85, 2.3.1.86
   CoA + acetyl-[acyl-carrier protein] ⇌ acetyl-CoA(4-) + holo-[acyl-carrier protein]  (intracellular)
   Genes: CAHE_0419

17. R07762, EC 2.3.1.179, 2.3.1.199, 2.3.1.41
   CO(2) + 3-Oxostearoyl-[acp] + holo-[acyl-carrier protein] ⇌ carboxyacetyl-[acyl-carrier protein] + palmitoyl-[acyl-carrier protein]  (intracellular)
   Genes: CAHE_0428

18. Acyl-[acyl-carrier-protein]:malonyl-[acyl-carrier-protein] C-acyltransferase (decarboxylating), EC 2.3.1.179, 2.3.1.180, 2.3.1.41, 2.3.1.85, 2.3.1.86
   acetyl-[acyl-carrier protein] + carboxyacetyl-[acyl-carrier protein] ⇌ acetoacetyl-[acyl-carrier protein] + CO(2) + holo-[acyl-carrier protein]  (intracellular)
   Genes: CAHE_0419 or CAHE_0428

19. Tetradecanoyl-[acyl-carrier protein]:malonyl-[acyl-carrier-protein] C-acyltransferase (decarboxylating), EC 2.3.1.179, 2.3.1.180, 2.3.1.41, 2.3.1.85, 2.3.1.86
   CO(2) + 3-oxopalmitoyl-[acyl-carrier protein] + holo-[acyl-carrier protein] ⇌ carboxyacetyl-[acyl-carrier protein] + myristoyl-[acyl-carrier protein]  (intracellular)
   Genes: CAHE_0428

20. dodecanoyl-[acyl-carrier-protein]:malonyl-[acyl-carrier-protein] C-acyltransferase (decarboxylating), EC 2.3.1.179, 2.3.1.180, 2.3.1.41, 2.3.1.85, 2.3.1.86
   CO(2) + 3-Oxotetradecanoyl-[acp] + holo-[acyl-carrier protein] ⇌ carboxyacetyl-[acyl-carrier protein] + a dodecanoyl-[acp]  (intracellular)
   Genes: CAHE_0428

21. Decanoyl-[acyl-carrier protein]:malonyl-[acyl-carrier-protein] C-acyltransferase (decarboxylating), EC 2.3.1.179, 2.3.1.180, 2.3.1.41, 2.3.1.85, 2.3.1.86
   CO(2) + 3-Oxododecanoyl-[acp] + holo-[acyl-carrier protein] ⇌ decanoyl-[acyl-carrier protein] + carboxyacetyl-[acyl-carrier protein]  (intracellular)
   Genes: CAHE_0428

22. Octanoyl-[acyl-carrier protein]:malonyl-[acyl-carrier-protein] C-acyltransferase (decarboxylating), EC 2.3.1.179, 2.3.1.180, 2.3.1.41, 2.3.1.85, 2.3.1.86
   CO(2) + 3-Oxodecanoyl-[acp] + holo-[acyl-carrier protein] ⇌ carboxyacetyl-[acyl-carrier protein] + octanoyl-[acyl-carrier protein]  (intracellular)
   Genes: CAHE_0428

23. hexanoyl-[acyl-carrier protein]:malonyl-[acyl-carrier-protein] C-acyltransferase (decarboxylating), EC 2.3.1.179, 2.3.1.180, 2.3.1.41, 2.3.1.85, 2.3.1.86
   CO(2) + 3-Oxooctanoyl-[acp] + holo-[acyl-carrier protein] ⇌ carboxyacetyl-[acyl-carrier protein] + Hexanoyl-[acp]  (intracellular)
   Genes: CAHE_0428

24. butyryl-[acyl-carrier protein]:malonyl-[acyl-carrier-protein] C-acyltransferase (decarboxylating), EC 2.3.1.179, 2.3.1.180, 2.3.1.41, 2.3.1.85, 2.3.1.86
   CO(2) + 3-Oxohexanoyl-[acp] + holo-[acyl-carrier protein] ⇌ carboxyacetyl-[acyl-carrier protein] + Butyryl-[acp]  (intracellular)
   Genes: CAHE_0428

25. Malonyl-CoA:[acyl-carrier-protein] S-malonyltransferase, EC 2.3.1.0, 2.3.1.39, 2.3.1.85, 2.3.1.86
   CoA + carboxyacetyl-[acyl-carrier protein] ⇌ malonyl-CoA(5-) + holo-[acyl-carrier protein]  (intracellular)
   Genes: CAHE_0231

26. Acetyl-CoA:carbon-dioxide ligase (ADP-forming), EC 6.4.1.2
   H(+) + malonyl-CoA(5-) + ADP + phosphate ⇌ acetyl-CoA(4-) + ATP + bicarbonate  (intracellular)
   Genes: CAHE_0012 or CAHE_0082 or CAHE_0421 or CAHE_0422

27. Palmitate:CoA ligase (AMP-forming), EC 6.2.1.12, 6.2.1.3
   diphosphate(3-) + AMP + palmitoyl-CoA ⇌ palmitate + CoA + ATP  (intracellular)
   Genes: CAHE_0362